One subsystem of Model Exported from COBRA Toolbox (emilpaulitz/PCM), a genome-scale metabolic model of an organism or community that the file does not name: 37 reactions and 12 genes.

1. carotenoid beta-end group lyase (decyclizing), EC 5.5.1.19
   Lycopene → gamma-carotene  (chloroplast)
   Rhea 32219, 32220; KEGG R05341; MetaNetX MNXR145426

2. carotenoid beta-end group lyase (decyclizing), EC 5.5.1.19
   gamma-carotene → beta-Carotene  (chloroplast)
   Rhea 32239, 32240; KEGG R03824; MetaNetX MNXR100063

3. beta-carotene,reduced ferredoxin [iron-sulfur] cluster:oxygen 3-oxidoreductase, EC 1.14.15.24
   O2, oxygen + 2 H+, proton + 2 Reduced ferredoxin + beta-Carotene → H2O, water + 2 Oxidized ferredoxin + beta-Cryptoxanthin  (chloroplast)
   Genes: ATKyr_1_4G32950 or ATKyr_1_5G51480
   KEGG R07558; MetaNetX MNXR111179

4. alpha-carotene,reduced ferredoxin [iron-sulfur] cluster:oxygen 3-oxidoreductase, EC 1.14.15.24
   O2, oxygen + 2 H+, proton + 2 Reduced ferredoxin + alpha-Carotene ⇌ H2O, water + 2 Oxidized ferredoxin + Zeinoxanthin  (chloroplast)
   Genes: ATKyr_1_4G32950 or ATKyr_1_5G51480
   KEGG R07530; MetaNetX MNXR139544

5. zeinoxanthin,[reduced NADPH---hemoprotein reductase]:oxygen oxidoreductase (3-hydroxylating), EC 1.14.14.158
   O2, oxygen + H+, proton + [Reduced NADPH---hemoprotein reductase] + Zeinoxanthin ⇌ H2O, water + [Oxidized NADPH---hemoprotein reductase] + Lutein  (chloroplast)
   Genes: ATKyr_1_3G48330
   KEGG R07531; MetaNetX MNXR139545

6. echinenone,reduced ferredoxin [iron-sulfur] cluster:oxygen 3-oxidoreductase, EC 1.14.15.24
   O2, oxygen + 2 H+, proton + 2 Reduced ferredoxin + Echinenone ⇌ H2O, water + 2 Oxidized ferredoxin + 3'-Hydroxyechinenone  (chloroplast)
   Genes: ATKyr_1_4G32950 or ATKyr_1_5G51480
   KEGG R07561; MetaNetX MNXR149977

7. echinenone,reduced ferredoxin [iron-sulfur] cluster:oxygen 3-oxidoreductase, EC 1.14.15.24
   O2, oxygen + 2 H+, proton + 2 Reduced ferredoxin + Echinenone ⇌ H2O, water + 2 Oxidized ferredoxin + 3-Hydroxyechinenone  (chloroplast)
   Genes: ATKyr_1_4G32950 or ATKyr_1_5G51480
   KEGG R07562; MetaNetX MNXR149978

8. 3'-hydroxyechinenone,reduced ferredoxin [iron-sulfur] cluster:oxygen 3-oxidoreductase, EC 1.14.15.24
   O2, oxygen + 2 H+, proton + 2 Reduced ferredoxin + 3'-Hydroxyechinenone ⇌ H2O, water + 2 Oxidized ferredoxin + Adonixanthin  (chloroplast)
   Genes: ATKyr_1_4G32950 or ATKyr_1_5G51480
   KEGG R07569; MetaNetX MNXR149988

9. 3-hydroxyechinenone,reduced ferredoxin [iron-sulfur] cluster:oxygen 3-oxidoreductase, EC 1.14.15.24
   O2, oxygen + 2 H+, proton + 2 Reduced ferredoxin + 3-Hydroxyechinenone ⇌ H2O, water + 2 Oxidized ferredoxin + Adonixanthin  (chloroplast)
   Genes: ATKyr_1_4G32950 or ATKyr_1_5G51480
   KEGG R07570; MetaNetX MNXR149989

10. alpha-carotene,[reduced NADPH---hemoprotein reductase]:oxygen oxidoreductase (3-hydroxylating), EC 1.14.14.158
   O2, oxygen + H+, proton + [Reduced NADPH---hemoprotein reductase] + alpha-Carotene ⇌ H2O, water + [Oxidized NADPH---hemoprotein reductase] + alpha-Cryptoxanthin  (chloroplast)
   Genes: ATKyr_1_3G48330
   KEGG R07850; MetaNetX MNXR111434

11. alpha-cryptoxanthin,reduced ferredoxin [iron-sulfur] cluster:oxygen 3-oxidoreductase, EC 1.14.15.24
   O2, oxygen + 2 H+, proton + 2 Reduced ferredoxin + alpha-Cryptoxanthin ⇌ H2O, water + 2 Oxidized ferredoxin + Lutein  (chloroplast)
   Genes: ATKyr_1_4G32950 or ATKyr_1_5G51480
   KEGG R07851; MetaNetX MNXR111435

12. rxn04770
   O2, oxygen + 2 alpha-Zeacarotene ⇌ 2 H2O, water + 2 delta-Carotene  (chloroplast)
   KEGG R06961; MetaNetX MNXR110684
   Note: GPR unknown but connects the carotenoid metabolism

13. carotenoid beta-end group lyase (decyclizing); 5.5.1.19
   delta-Carotene → alpha-Carotene  (chloroplast)
   KEGG R06962; MetaNetX MNXR145420

14. carotenoid psi-end group lyase (decyclizing); 5.5.1.18
   delta-Carotene ⇌ epsilon-Carotene  (chloroplast)
   Genes: At5g57030
   Rhea 53128, 53129; KEGG R07840; MetaNetX MNXR145424

15. cytochrome P-450 reductase, EC 1.6.2.4
   NADPH + [Oxidized NADPH---hemoprotein reductase] ⇌ NADP+ + [Reduced NADPH---hemoprotein reductase]  (chloroplast)
   KEGG R08551; MetaNetX MNXR150331
   Note: Probably in the ER; noother way to reduce this compound was found

16. beta-cryptoxanthin,reduced ferredoxin [iron-sulfur] cluster:oxygen 3-oxidoreductase, EC 1.14.15.24
   O2, oxygen + 2 H+, proton + 2 Reduced ferredoxin + beta-Cryptoxanthin → H2O, water + 2 Oxidized ferredoxin + Zeaxanthin  (chloroplast)
   Genes: ATKyr_1_4G32950 or ATKyr_1_5G51480
   KEGG R07559; MetaNetX MNXR111180

17. zeaxanthin,NADH:oxygen oxidoreductase, EC 1.14.15.21
   O2, oxygen + 2 H+, proton + 2 Reduced ferredoxin + Zeaxanthin → H2O, water + 2 Oxidized ferredoxin + Antheraxanthin  (chloroplast)
   Genes: ATKyr_1_5G65710
   KEGG R06946; MetaNetX MNXR110670

18. zeaxanthin,NADH:oxygen oxidoreductase, EC 1.14.15.21
   O2, oxygen + 2 H+, proton + 2 Reduced ferredoxin + Antheraxanthin → H2O, water + 2 Oxidized ferredoxin + Violaxanthin  (chloroplast)
   Genes: ATKyr_1_5G65710
   KEGG R06947; MetaNetX MNXR110671

19. violaxanthin:ascorbate oxidoreductase, EC 1.23.5.1
   Ascorbate + Violaxanthin → H2O, water + Dehydroascorbate + Antheraxanthin  (chloroplast)
   Genes: ATKyr_1_1G17380
   KEGG R07178; MetaNetX MNXR151763

20. antheraxanthin:ascorbate oxidoreductase, EC 1.23.5.1
   Ascorbate + Antheraxanthin → H2O, water + Dehydroascorbate + Zeaxanthin  (chloroplast)
   Genes: ATKyr_1_1G17380
   KEGG R07179; MetaNetX MNXR192342

21. zeaxanthin,NADH:oxygen oxidoreductase, EC 1.14.15.21
   2 O2, oxygen + 4 H+, proton + 4 Reduced ferredoxin + Zeaxanthin → 2 H2O, water + 4 Oxidized ferredoxin + Violaxanthin  (chloroplast)
   Genes: ATKyr_1_5G65710
   KEGG R10070; MetaNetX MNXR113453

22. beta-carotene,reduced ferredoxin [iron-sulfur] cluster:oxygen 3-oxidoreductase, EC 1.14.15.24
   2 O2, oxygen + 4 H+, proton + 4 Reduced ferredoxin + beta-Carotene → 2 H2O, water + 4 Oxidized ferredoxin + Zeaxanthin  (chloroplast)
   Genes: ATKyr_1_4G32950 or ATKyr_1_5G51480
   KEGG R09747; MetaNetX MNXR113157

23. carotenoid psi-end group lyase (decyclizing); 5.5.1.18
   Lycopene → delta-Carotene  (chloroplast)
   Genes: ATKyr_1_5G55800
   Rhea 53124, 53125; KEGG R06963; MetaNetX MNXR145422

24. geranylgeranyl-diphosphate:geranylgeranyl-diphosphate geranylgeranyltransferase (prephytoene-diphosphate-forming); 2.5.2.32, EC 2.5.1.32, 2.5.1.148
   2 Geranylgeranyl_diphosphate ⇌ Diphosphate, Pyrophosphate + Prephytoene diphosphate  (chloroplast)
   Genes: ATKyr_1_5G24910
   Rhea 22296, 22297; KEGG R02065; MetaNetX MNXR146007

25. prephytoene diphosphate:geranylgeranyl-diphosphate geranylgeranyltransferase; 2.5.2.32, EC 2.5.1.32
   Prephytoene diphosphate ⇌ Diphosphate, Pyrophosphate + 15-cis-Phytoene  (chloroplast)
   Genes: At5g17230
   Rhea 34479, 34480; KEGG R04218; MetaNetX MNXR148605

26. 15-cis-phytoene:plastoquinone oxidoreductase, EC 1.3.5.5
   15-cis-Phytoene + 2 Plastoquinone-9 → 2 Plastoquinol-9 + 9,15,9'-tricis-zeta-Carotene  (chloroplast)
   Genes: ATKyr_1_4G21400
   KEGG R09652; MetaNetX MNXR113066

27. 9,15,9'-tricis-zeta-carotene cis-trans-isomerase, EC 5.2.1.12
   9,15,9'-tricis-zeta-Carotene ⇌ 9,9'-dicis-zeta-Carotene  (chloroplast)
   Genes: At1g10830
   Rhea 30967, 30968; KEGG R09655; MetaNetX MNXR113069

28. 9,9'-dicis-zeta-carotene:quinone oxidoreductase, EC 1.3.5.6
   Quinone + 9,9'-dicis-zeta-Carotene ⇌ Hydroquinone + 7,9,9'-tricis-Neurosporene  (chloroplast)
   KEGG R09656; MetaNetX MNXR113070

29. 7,9,9'-tricis-neurosporene:quinone oxidoreductase, EC 1.3.5.6
   Quinone + 7,9,9'-tricis-Neurosporene ⇌ Hydroquinone + 7,9,7',9'-tetracis-Lycopene  (chloroplast)
   KEGG R09658; MetaNetX MNXR113072

30. 15-cis-phytoene:plastoquinone oxidoreductase, EC 1.3.5.5
   15-cis-Phytoene + Plastoquinone-9 → Plastoquinol-9 + 15,9'-dicis-Phytofluene  (chloroplast)
   Genes: ATKyr_1_4G21400
   KEGG R09653; MetaNetX MNXR113067

31. 15,9'-dicis-phytofluene:plastoquinone oxidoreductase, EC 1.3.5.5
   Plastoquinone-9 + 15,9'-dicis-Phytofluene → Plastoquinol-9 + 9,15,9'-tricis-zeta-Carotene  (chloroplast)
   Genes: ATKyr_1_4G21400
   KEGG R09654; MetaNetX MNXR113068

32. prephytoene diphosphate:geranylgeranyl-diphosphate geranylgeranyltransferase; 2.5.2.32, EC 2.5.1.32
   Prephytoene diphosphate → Diphosphate, Pyrophosphate + all-trans-Phytoene  (chloroplast)
   Genes: ATKyr_1_5G24910
   KEGG R07270; MetaNetX MNXR149847

33. 15-cis-phytoene:plastoquinone oxidoreductase, EC 1.3.5.5
   NAD+ + all-trans-Phytoene → NADH + H+, proton + all-trans-Phytofluene  (chloroplast)
   Genes: ATKyr_1_4G21400
   KEGG R04786; MetaNetX MNXR109115

34. 15-cis-phytoene:acceptor oxidoreductase, EC 1.3.5.5, 1.3.99.30
   NAD+ + all-trans-Phytofluene → NADH + H+, proton + all-trans-zeta-Carotene  (chloroplast)
   Genes: ATKyr_1_4G21400
   KEGG R04787; MetaNetX MNXR109116

35. carotenoid psi-end group lyase (decyclizing); 5.5.1.18
   all-trans-Neurosporene ⇌ alpha-Zeacarotene  (chloroplast)
   Genes: At5g57030
   KEGG R06960; MetaNetX MNXR110683

36. carotenoid beta-end group lyase (decyclizing); 5.5.1.19
   all-trans-Neurosporene ⇌ beta-Zeacarotene  (chloroplast)
   Genes: At3g10230
   Rhea 67976, 67977; KEGG R04801; MetaNetX MNXR109126

37. carotenoid beta-end group lyase (decyclizing); 5.5.1.19
   beta-Zeacarotene ⇌ 7,8-Dihydro-beta-carotene  (chloroplast)
   Genes: At3g10230
   Rhea 67980, 67981; KEGG R07856; MetaNetX MNXR111439

Genes: ATKyr_1_4G21400, ATKyr_1_5G65710, ATKyr_1_1G17380, ATKyr_1_4G32950, ATKyr_1_5G51480, ATKyr_1_3G48330, ATKyr_1_5G55800, ATKyr_1_5G24910, At5g57030, At3g10230, At1g10830, At5g17230

Subsystem: Carotenoid metabolism